1-Acyl-sn-glycero-3-phosphoglycerol (N-C16:0) metabolism (SMP0701714)

Organism: Halococcus morrhuae
Category: Metabolite Pathway / Metabolic
Propagated by homology from SMP0653502

Description:
The metabolism of 1-Acyl-sn-glycero-3-phosphoethanolamine compounds represents a tightly coordinated sequence of biosynthetic and degradative processes that connect lipid metabolism with central carbon pathways such as glycolysis. The pathway typically begins with the formation of glycerol 3-phosphate, generated through the NADPH-dependent reduction of dihydroxyacetone phosphate (DHAP) by glycerol-3-phosphate dehydrogenase, linking the lipid pathway to glycolytic intermediates. This glycerol 3-phosphate then serves as a foundational scaffold for phospholipid biosynthesis. In the first acylation step, glycerol-3-phosphate acyltransferase transfers an acyl group from a corresponding acyl-CoA (such as lauroyl-, myristoyl-, or palmitoyl-CoA) to the sn-1 position, producing a lysophosphatidic acid (LysoPA) species. A second acyl chain, typically unsaturated, is added at the sn-2 position by 1-acylglycerol-3-phosphate O-acyltransferase, forming a fully acylated phosphatidic acid (PA). This PA is then activated by CDP-diglyceride synthetase using cytidine triphosphate (CTP) to yield CDP-diacylglycerol (CDP-DG), a key intermediate in the biosynthesis of phospholipids. Through the action of phosphatidylserine synthase, L-serine is incorporated to form phosphatidylserine (PS), which is subsequently decarboxylated by phosphatidylserine decarboxylase to produce phosphatidylethanolamine (PE). This PE can then undergo N-acylation of its ethanolamine headgroup, catalyzed by phospholipase A1, which transfers an additional acyl group (often saturated) from an acyl-CoA to form 1-Acyl-sn-glycero-3-phosphoethanolamine (N-acyl-PE). At this point, the N-acyl-PE molecule may function as a membrane-associated signaling or structural lipid. However, it can also be routed back into central metabolism. Glycerophosphoryl diester phosphodiesterase hydrolyzes the compound to yield 1-acyl-sn-glycerol 3-phosphate, ethanolamine, and a proton. The liberated ethanolamine is further catabolized by ethanolamine ammonia-lyase, which converts it into acetaldehyde and ammonia. Acetaldehyde is then oxidized by acetaldehyde dehydrogenase in the presence of NAD⁺ and Coenzyme A to form acetyl-CoA, a core metabolic intermediate that feeds directly into the TCA cycle or glycolysis via the acetyl-CoA.